Pathway: Carbon metabolism - Cheilinus undulatus (humphead wrasse)
KEGG pathway cud01200
Organism: Cheilinus undulatus (humphead wrasse) (Eukaryotes > Animals > Fishes > other Teleostei)
Genes are placed on KEGG's reference pathway by orthology. The organism may not use every step.
Class: Pathway map

Pentose phosphate pathway (Pentose phosphate cycle) (module M00004, complete in this genome):
(1) beta-D-Glucose 6-phosphate => D-Glucono-1,5-lactone 6-phosphate. beta-D-Glucose 6-phosphate + NADP+ <=> D-Glucono-1,5-lactone 6-phosphate + NADPH + H+ (R02736, EC 1.1.1.363, 1.1.1.49). Catalysed by glucose-6-phosphate 1-dehydrogenase: 121517415, g6pd (121517472); hexose-6-phosphate dehydrogenase: h6pd (121506743). Alternatively: beta-D-Glucose 6-phosphate + NAD+ <=> D-Glucono-1,5-lactone 6-phosphate + NADH + H+ (R10907, EC 1.1.1.363). Catalysed by glucose-6-phosphate 1-dehydrogenase: 121517415, g6pd.
(2) D-Glucono-1,5-lactone 6-phosphate => 6-Phospho-D-gluconate. D-Glucono-1,5-lactone 6-phosphate + H2O <=> 6-Phospho-D-gluconate (R02035, EC 3.1.1.31). Catalysed by 6-phosphogluconolactonase: pgls (121529496); hexose-6-phosphate dehydrogenase: h6pd.
(3) 6-Phospho-D-gluconate => D-Ribulose 5-phosphate. 6-Phospho-D-gluconate + NADP+ <=> D-Ribulose 5-phosphate + CO2 + NADPH + H+ (R01528, EC 1.1.1.44). Catalysed by 6-phosphogluconate dehydrogenase: pgd (121517295). Alternatively: 6-Phospho-D-gluconate + NAD+ <=> D-Ribulose 5-phosphate + CO2 + NADH + H+ (R10221, EC 1.1.1.343). Catalysed by 6-phosphogluconate dehydrogenase: pgd.
(4) D-Ribulose 5-phosphate <=> D-Xylulose 5-phosphate (R01529, EC 5.1.3.1). Catalysed by ribulose-phosphate 3-epimerase: rpe (121522696).
(5) From the product of step 3: D-Ribulose 5-phosphate <=> D-Ribose 5-phosphate. D-Ribose 5-phosphate <=> D-Ribulose 5-phosphate (R01056, EC 5.3.1.6). Catalysed by ribose 5-phosphate isomerase A: rpia (121526196).
(6) D-Ribose 5-phosphate + D-Xylulose 5-phosphate <=> Sedoheptulose 7-phosphate + D-Glyceraldehyde 3-phosphate. Sedoheptulose 7-phosphate + D-Glyceraldehyde 3-phosphate <=> D-Ribose 5-phosphate + D-Xylulose 5-phosphate (R01641, EC 2.2.1.1). Catalysed by transketolase: tkta (121507217), tktb (121517686).
(7) Sedoheptulose 7-phosphate + D-Glyceraldehyde 3-phosphate <=> D-Erythrose 4-phosphate + D-Fructose 6-phosphate (R08575, EC 2.2.1.2). Catalysed by transaldolase: taldo1 (121512150).
(8) D-Erythrose 4-phosphate + D-Xylulose 5-phosphate <=> D-Fructose 6-phosphate + D-Glyceraldehyde 3-phosphate. D-Fructose 6-phosphate + D-Glyceraldehyde 3-phosphate <=> D-Erythrose 4-phosphate + D-Xylulose 5-phosphate (R01067, EC 2.2.1.1). Catalysed by transketolase: tkta, tktb.
(9) D-Fructose 6-phosphate <=> alpha-D-Glucose 6-phosphate. alpha-D-Glucose 6-phosphate <=> D-Fructose 6-phosphate (R13199, EC 5.3.1.9). Catalysed by glucose-6-phosphate isomerase: gpib (121509525), 121515149.
(10) alpha-D-Glucose 6-phosphate <=> beta-D-Glucose 6-phosphate (R02739, EC 5.3.1.9). Catalysed by glucose-6-phosphate isomerase: gpib, 121515149.

Glycolysis (Embden-Meyerhof pathway), glucose => pyruvate (module M00001, complete in this genome):
(1) alpha-D-Glucose => alpha-D-Glucose 6-phosphate. ATP + alpha-D-Glucose <=> ADP + alpha-D-Glucose 6-phosphate (R01786, EC 2.7.1.1). Catalysed by hexokinase: 121508726, hk2 (121510438), hk1 (121514523), 121514537, 121519340. Alternatively: alpha-D-Glucose + ADP <=> alpha-D-Glucose 6-phosphate + AMP (R09085, EC 2.7.1.147). Catalysed by ADP-dependent glucokinase: adpgk2 (121513403), adpgk (121515601).
(2) alpha-D-Glucose 6-phosphate <=> D-Fructose 6-phosphate. Reaction R13199 (gpib, 121515149), as in step 9 of module M00004.
(3) D-Fructose 6-phosphate => D-Fructose 1,6-bisphosphate. ATP + D-Fructose 6-phosphate <=> ADP + D-Fructose 1,6-bisphosphate (R00756, EC 2.7.1.11). Catalysed by 6-phosphofructokinase 1: pfkmb (121506840), pfkma (121518172), 121519788, pfkla (121522483), pfkpa (121527539).
(4) D-Fructose 1,6-bisphosphate <=> Glycerone phosphate + D-Glyceraldehyde 3-phosphate (R01068, EC 4.1.2.13). Catalysed by fructose-bisphosphate aldolase, class I: aldob (121516773), aldocb (121518630), aldoca (121522672), aldoab (121528860).
(5) Glycerone phosphate <=> D-Glyceraldehyde 3-phosphate. D-Glyceraldehyde 3-phosphate <=> Glycerone phosphate (R01015, EC 5.3.1.1). Catalysed by triosephosphate isomerase (TIM): tpi1b (121514304), tpi1a (121523240).
(6) D-Glyceraldehyde 3-phosphate <=> 3-Phospho-D-glyceroyl phosphate. D-Glyceraldehyde 3-phosphate + Orthophosphate + NAD+ <=> 3-Phospho-D-glyceroyl phosphate + NADH + H+ (R01061, EC 1.2.1.12). Catalysed by glyceraldehyde 3-phosphate dehydrogenase (phosphorylating): gapdh (121513561), 121523714, 121523887.
(7) 3-Phospho-D-glyceroyl phosphate <=> 3-Phospho-D-glycerate. ATP + 3-Phospho-D-glycerate <=> ADP + 3-Phospho-D-glyceroyl phosphate (R01512, EC 2.7.2.3). Catalysed by phosphoglycerate kinase: pgk1 (121518722).
(8) 3-Phospho-D-glycerate <=> 2-Phospho-D-glycerate. 2-Phospho-D-glycerate <=> 3-Phospho-D-glycerate (R01518, EC 5.4.2.11). Catalysed by 2,3-bisphosphoglycerate-dependent phosphoglycerate mutase: pgam1b (121507884), 121511595, pgam2 (121525302).
(9) 2-Phospho-D-glycerate <=> Phosphoenolpyruvate. 2-Phospho-D-glycerate <=> Phosphoenolpyruvate + H2O (R00658, EC 4.2.1.11). Catalysed by enolase 1/2/3: eno3 (121504493), eno1b (121507052), 121513954, eno1a (121517660), eno2 (121523951).
(10) Phosphoenolpyruvate => Pyruvate. ATP + Pyruvate <=> ADP + Phosphoenolpyruvate (R00200, EC 2.7.1.40). Catalysed by pyruvate kinase: pklr (121513490), 121515738, pkma (121523135).

Citrate cycle (TCA cycle, Krebs cycle) (module M00009, complete in this genome):
(1) Acetyl-CoA + Oxaloacetate <=> Citrate. Citrate + CoA <=> Acetyl-CoA + H2O + Oxaloacetate (R00351, EC 2.3.3.1). Catalysed by citrate synthase: cs (121518114).
(2) Citrate => Isocitrate. Citrate <=> cis-Aconitate + H2O (R01325, EC 4.2.1.3). Catalysed by aconitate hydratase: aco1 (121504873), aco2 (121528290), 121529622. Then: Isocitrate <=> cis-Aconitate + H2O (R01900, EC 4.2.1.3). Catalysed by aconitate hydratase: aco1, aco2, 121529622. Alternatively: Citrate <=> Isocitrate (R01324, EC 4.2.1.3). Catalysed by aconitate hydratase: aco1, aco2, 121529622.
(3) Isocitrate => 2-Oxoglutarate. Isocitrate + NADP+ <=> Oxalosuccinate + NADPH + H+ (R01899, EC 1.1.1.42). Catalysed by isocitrate dehydrogenase: 121509957, idh2 (121515414), idh1 (121523084). Then: Oxalosuccinate <=> 2-Oxoglutarate + CO2 (R00268, EC 1.1.1.42). Catalysed by isocitrate dehydrogenase: 121509957, idh2, idh1. Alternatively: Isocitrate + NADP+ <=> 2-Oxoglutarate + CO2 + NADPH + H+ (R00267, EC 1.1.1.42). Catalysed by isocitrate dehydrogenase: 121509957, idh2, idh1. Alternatively: Isocitrate + NAD+ <=> 2-Oxoglutarate + CO2 + NADH + H+ (R00709, EC 1.1.1.41). Catalysed by isocitrate dehydrogenase (NAD+): idh3b (121506835), 121514843, 121515243, idh3g (121517186), 121517468.
(4) 2-Oxoglutarate + Enzyme N6-(lipoyl)lysine => [Dihydrolipoyllysine-residue succinyltransferase] S-succinyldihydrolipoyllysine. 2-Oxoglutarate + Thiamin diphosphate <=> 3-Carboxy-1-hydroxypropyl-ThPP + CO2 (R00621, EC 1.2.4.2). Catalysed by 2-oxoglutarate dehydrogenase E1 component: ogdha (121510218), ogdhl (121511516), ogdhb (121525023). Then: 3-Carboxy-1-hydroxypropyl-ThPP + Enzyme N6-(lipoyl)lysine <=> [Dihydrolipoyllysine-residue succinyltransferase] S-succinyldihydrolipoyllysine + Thiamin diphosphate (R03316, EC 1.2.4.2). Catalysed by 2-oxoglutarate dehydrogenase E1 component: ogdha, ogdhl, ogdhb. Alternatively: 2-Oxoglutarate + Enzyme N6-(lipoyl)lysine <=> [Dihydrolipoyllysine-residue succinyltransferase] S-succinyldihydrolipoyllysine + CO2 (R01700, EC 1.2.4.2). Catalysed by 2-oxoglutarate dehydrogenase E1 component: ogdha, ogdhl, ogdhb.
(5) [Dihydrolipoyllysine-residue succinyltransferase] S-succinyldihydrolipoyllysine => Succinyl-CoA + Enzyme N6-(dihydrolipoyl)lysine. Succinyl-CoA + Enzyme N6-(dihydrolipoyl)lysine <=> CoA + [Dihydrolipoyllysine-residue succinyltransferase] S-succinyldihydrolipoyllysine (R02570, EC 2.3.1.61). Catalysed by 2-oxoglutarate dehydrogenase E2 component (dihydrolipoamide succinyltransferase): 121521859, dlst (121526729).
(6) Enzyme N6-(dihydrolipoyl)lysine => Enzyme N6-(lipoyl)lysine. Enzyme N6-(dihydrolipoyl)lysine + NAD+ <=> Enzyme N6-(lipoyl)lysine + NADH + H+ (R07618, EC 1.8.1.4). Catalysed by dihydrolipoyl dehydrogenase: dldh (121515237).
(7) Succinyl-CoA <=> Succinate. GTP + Succinate + CoA <=> GDP + Orthophosphate + Succinyl-CoA (R00432, EC 6.2.1.4). Catalysed by succinyl-CoA synthetase alpha subunit: suclg1 (121508513); succinyl-CoA synthetase beta subunit: sucla2 (121522466), suclg2 (121528922). Alternatively: ITP + Succinate + CoA <=> IDP + Orthophosphate + Succinyl-CoA (R00727, EC 6.2.1.4). Catalysed by succinyl-CoA synthetase alpha subunit: suclg1; succinyl-CoA synthetase beta subunit: sucla2, suclg2.
(8) Succinate <=> Fumarate. Quinone + Succinate <=> Hydroquinone + Fumarate (R02164, EC 1.3.5.1). Catalysed by succinate dehydrogenase (ubiquinone) flavoprotein subunit: sdha (121513390); succinate dehydrogenase (ubiquinone) iron-sulfur subunit: sdhb (121506267), 121517616; succinate dehydrogenase (ubiquinone) cytochrome b560 subunit: sdhc (121520390); succinate dehydrogenase (ubiquinone) membrane anchor subunit: 121520250.
(9) Fumarate <=> (S)-Malate. (S)-Malate <=> Fumarate + H2O (R01082, EC 4.2.1.2). Catalysed by fumarate hydratase, class II: fh (121512361).
(10) (S)-Malate <=> Oxaloacetate. (S)-Malate + NAD+ <=> Oxaloacetate + NADH + H+ (R00342, EC 1.1.1.37). Catalysed by malate dehydrogenase: 121508515, mdh1ab (121511355); malate dehydrogenase: mdh2 (121513319).

Glycine cleavage system (module M00621, complete in this genome):
(1) Glycine + Lipoylprotein <=> [Protein]-S8-aminomethyldihydrolipoyllysine + CO2 (R03425, EC 1.4.4.2). Catalysed by glycine cleavage system P protein (glycine dehydrogenase): gldc (121510127).
(2) [Protein]-S8-aminomethyldihydrolipoyllysine + Tetrahydrofolate <=> Dihydrolipoylprotein + 5,10-Methylenetetrahydrofolate + Ammonia (R04125, EC 2.1.2.10). Catalysed by glycine cleavage system T protein (aminomethyltransferase): amt (121517646).
(3) Dihydrolipoylprotein => Lipoylprotein. Dihydrolipoylprotein + NAD+ <=> Lipoylprotein + NADH + H+ (R03815, EC 1.8.1.4). Catalysed by dihydrolipoyl dehydrogenase: dldh.
(4) From the substrate of step 2: Glycine + Tetrahydrofolate => Ammonia + 5,10-Methylenetetrahydrofolate. Glycine + Tetrahydrofolate + NAD+ <=> 5,10-Methylenetetrahydrofolate + Ammonia + CO2 + NADH + H+ (R01221, EC 1.4.1.27). Catalysed by glycine cleavage system P protein (glycine dehydrogenase): gldc; dihydrolipoyl dehydrogenase: dldh; glycine cleavage system T protein (aminomethyltransferase): amt; glycine cleavage system H protein: gcshb (121510455), 121515354.

Serine biosynthesis, glycerate-3P => serine (module M00020, complete in this genome):
(1) 3-Phospho-D-glycerate => 3-Phosphonooxypyruvate. 3-Phospho-D-glycerate + NAD+ <=> 3-Phosphonooxypyruvate + NADH + H+ (R01513, EC 1.1.1.95). Catalysed by D-3-phosphoglycerate dehydrogenase / 2-oxoglutarate reductase: phgdh (121522734).
(2) 3-Phosphonooxypyruvate => O-Phospho-L-serine. O-Phospho-L-serine + 2-Oxoglutarate <=> 3-Phosphonooxypyruvate + L-Glutamate (R04173, EC 2.6.1.52). Catalysed by phosphoserine aminotransferase: psat1 (121509382).
(3) O-Phospho-L-serine => L-Serine. O-Phospho-L-serine + H2O <=> L-Serine + Orthophosphate (R00582, EC 3.1.3.3). Catalysed by phosphoserine phosphatase: psph (121521072).

Propanoyl-CoA metabolism, propanoyl-CoA => succinyl-CoA (module M00741, complete in this genome):
(1) Propanoyl-CoA => (S)-Methylmalonyl-CoA. ATP + Propanoyl-CoA + HCO3- <=> ADP + Orthophosphate + (S)-Methylmalonyl-CoA (R01859, EC 6.4.1.3). Catalysed by propionyl-CoA carboxylase alpha subunit: pcca (121511565); propionyl-CoA carboxylase beta subunit: pccb (121526800).
(2) (S)-Methylmalonyl-CoA => (R)-Methylmalonyl-CoA. (R)-Methylmalonyl-CoA <=> (S)-Methylmalonyl-CoA (R02765, EC 5.1.99.1). Catalysed by methylmalonyl-CoA/ethylmalonyl-CoA epimerase: mcee (121514285).
(3) (R)-Methylmalonyl-CoA <=> Succinyl-CoA (R00833, EC 5.4.99.2). Catalysed by methylmalonyl-CoA mutase: mmut (121521540).

Reductive pentose phosphate cycle (Calvin cycle) (module M00165, partly present):
(1) CO2 + D-Ribulose 1,5-bisphosphate => 3-Phospho-D-glycerate. Reaction R00024. No gene is listed for this step.
(2) 3-Phospho-D-glycerate <=> 3-Phospho-D-glyceroyl phosphate. Reaction R01512 (pgk1), as in step 7 of module M00001.
(3) 3-Phospho-D-glyceroyl phosphate <=> D-Glyceraldehyde 3-phosphate. Reaction R01061 (gapdh, 121523714, 121523887), as in step 6 of module M00001.
(4) D-Glyceraldehyde 3-phosphate <=> Glycerone phosphate. Reaction R01015 (tpi1b, tpi1a), as in step 5 of module M00001.
(5) D-Glyceraldehyde 3-phosphate + Glycerone phosphate <=> D-Fructose 1,6-bisphosphate. Reaction R01068 (aldob, aldocb, aldoca, aldoab), as in step 4 of module M00001.
(6) D-Fructose 1,6-bisphosphate => D-Fructose 6-phosphate. D-Fructose 1,6-bisphosphate + H2O <=> D-Fructose 6-phosphate + Orthophosphate (R00762, EC 3.1.3.11). Catalysed by fructose-1,6-bisphosphatase I: 121509838, fbp2 (121509885), fbp1b (121524695).
(7) D-Fructose 6-phosphate + D-Glyceraldehyde 3-phosphate <=> D-Erythrose 4-phosphate + D-Xylulose 5-phosphate. Reaction R01067 (tkta, tktb), as in step 8 of module M00004.
(8) D-Erythrose 4-phosphate + Glycerone phosphate => Sedoheptulose 1,7-bisphosphate. Sedoheptulose 1,7-bisphosphate <=> Glycerone phosphate + D-Erythrose 4-phosphate (R01829, EC 4.1.2.13). Catalysed by fructose-bisphosphate aldolase, class I: aldob, aldocb, aldoca, aldoab.
(9) From the product of step 7: D-Erythrose 4-phosphate + D-Fructose 6-phosphate <=> Sedoheptulose 7-phosphate + D-Glyceraldehyde 3-phosphate. Reaction R08575 (taldo1), as in step 7 of module M00004.
(10) From the product of step 8: Sedoheptulose 1,7-bisphosphate => Sedoheptulose 7-phosphate. Reaction R01845. No gene is listed for this step.
(11) Sedoheptulose 7-phosphate + D-Glyceraldehyde 3-phosphate <=> D-Ribose 5-phosphate + D-Xylulose 5-phosphate. Reaction R01641 (tkta, tktb), as in step 6 of module M00004.
(12) D-Ribose 5-phosphate <=> D-Ribulose 5-phosphate. Reaction R01056 (rpia), as in step 5 of module M00004.
(13) From the product of step 11: D-Xylulose 5-phosphate <=> D-Ribulose 5-phosphate. Reaction R01529 (rpe), as in step 4 of module M00004.
(14) D-Ribulose 5-phosphate => D-Ribulose 1,5-bisphosphate. Reaction R01523. No gene is listed for this step.

Photorespiration (module M00532, partly present):
(1) D-Ribulose 1,5-bisphosphate => 2-Phosphoglycolate + 3-Phospho-D-glycerate. Reaction R03140. No gene is listed for this step.
(2) 2-Phosphoglycolate => Glycolate. 2-Phosphoglycolate + H2O <=> Glycolate + Orthophosphate (R01334, EC 3.1.3.18). Catalysed by phosphoglycolate phosphatase: pgp (121528554).
(3) Glycolate + Oxygen <=> Glyoxylate + Hydrogen peroxide (R00475, EC 1.1.3.15). Catalysed by (S)-2-hydroxy-acid oxidase: hao1 (121503444), hao2 (121522205).
(4) Hydrogen peroxide => Oxygen. 2 Hydrogen peroxide <=> Oxygen + 2 H2O (R00009, EC 1.11.1.6). Catalysed by catalase: cat (121515105).
(5) From the product of step 3: Glyoxylate + L-Glutamate => 2-Oxoglutarate + Glycine. Glycine + 2-Oxoglutarate <=> Glyoxylate + L-Glutamate (R00372, EC 2.6.1.44). Catalysed by alanine-glyoxylate transaminase / (R)-3-amino-2-methylpropionate-pyruvate transaminase: 121524781, 121525364; alanine-glyoxylate transaminase / serine-glyoxylate transaminase / serine-pyruvate transaminase: agxta (121511824), agxtb (121520661).
Alternative to step 5: Glyoxylate => Glycine. L-Alanine + Glyoxylate <=> Pyruvate + Glycine (R00369, EC 2.6.1.44). Catalysed by alanine-glyoxylate transaminase / (R)-3-amino-2-methylpropionate-pyruvate transaminase: 121524781, 121525364; alanine-glyoxylate transaminase / serine-glyoxylate transaminase / serine-pyruvate transaminase: agxta, agxtb.
(6) Glycine => L-Serine. 5,10-Methylenetetrahydrofolate + Glycine + H2O <=> Tetrahydrofolate + L-Serine (R00945, EC 2.1.2.1). Catalysed by glycine hydroxymethyltransferase: shmt1 (121503852), shmt2 (121507001).
(7) L-Serine + Glyoxylate <=> Hydroxypyruvate + Glycine (R00588, EC 2.6.1.45). Catalysed by alanine-glyoxylate transaminase / serine-glyoxylate transaminase / serine-pyruvate transaminase: agxta, agxtb.
(8) Hydroxypyruvate => D-Glycerate. Reaction R01388 or R01392. No gene is listed for this step.
(9) D-Glycerate => 3-Phospho-D-glycerate. Reaction R01514. No gene is listed for this step.
(10) From the product of step 7: Glycine => Ammonia. Reaction R01221 (gldc, dldh, amt, gcshb, 121515354), as in step 4 of module M00621.

Malonate semialdehyde pathway, propanoyl-CoA => acetyl-CoA (module M00013, partly present):
(1) Propanoyl-CoA => Propenoyl-CoA. Electron-transferring flavoprotein + Propanoyl-CoA <=> Reduced electron-transferring flavoprotein + Propenoyl-CoA (R04432, EC 1.3.8.1). Catalysed by butyryl-CoA dehydrogenase: acads (121524672). Alternatively: Propanoyl-CoA + Oxygen <=> Propenoyl-CoA + Hydrogen peroxide (R12356, EC 1.3.3.6). Catalysed by acyl-CoA oxidase: acox3 (121506640), acox1 (121508087).
(2) Propenoyl-CoA => 3-Hydroxypropionyl-CoA. 3-Hydroxypropionyl-CoA <=> Propenoyl-CoA + H2O (R03045, EC 4.2.1.17). Catalysed by enoyl-CoA hydratase: echs1 (121511393).
(3) 3-Hydroxypropionyl-CoA => 3-Hydroxypropanoate. 3-Hydroxypropanoate + CoA <=> 3-Hydroxypropionyl-CoA + H2O (R03158, EC 3.1.2.4). Catalysed by 3-hydroxyisobutyryl-CoA hydrolase: hibch (121523117).
(4) 3-Hydroxypropanoate => 3-Oxopropanoate. Reaction R01608. No gene is listed for this step.
(5) 3-Oxopropanoate => Acetyl-CoA. 3-Oxopropanoate + CoA + NAD+ <=> Acetyl-CoA + CO2 + NADH + H+ (R00705, EC 1.2.1.18, 1.2.1.27). Catalysed by malonate-semialdehyde dehydrogenase (acetylating) / methylmalonate-semialdehyde dehydrogenase: 121521936, aldh6a1 (121526240). Alternatively: 3-Oxopropanoate + CoA + NADP+ <=> Acetyl-CoA + CO2 + NADPH + H+ (R00706, EC 1.2.1.18). Catalysed by malonate-semialdehyde dehydrogenase (acetylating) / methylmalonate-semialdehyde dehydrogenase: 121521936, aldh6a1.

C4-dicarboxylic acid cycle, NAD - malic enzyme type (module M00171, partly present):
(1) Phosphoenolpyruvate => Oxaloacetate. Reaction R00345. No gene is listed for this step.
(2) Oxaloacetate <=> L-Aspartate. L-Aspartate + 2-Oxoglutarate <=> Oxaloacetate + L-Glutamate (R00355, EC 2.6.1.1). Catalysed by aspartate aminotransferase, cytoplasmic: 121508588, got1l1 (121509933), got1 (121510606); aspartate aminotransferase, mitochondrial: got2b (121511066).
(3) L-Aspartate <=> Oxaloacetate. Reaction R00355 (121508588, got1l1, got1, got2b), as in step 2 of module M00171.
(4) Oxaloacetate <=> (S)-Malate. Reaction R00342 (121508515, mdh1ab, mdh2), as in step 10 of module M00009.
(5) (S)-Malate <=> Pyruvate. (S)-Malate + NAD+ <=> Pyruvate + CO2 + NADH + H+ (R00214, EC 1.1.1.38). Catalysed by malate dehydrogenase (oxaloacetate-decarboxylating): me2 (121510143).
(6) Pyruvate <=> L-Alanine. L-Alanine + 2-Oxoglutarate <=> Pyruvate + L-Glutamate (R00258, EC 2.6.1.2). Catalysed by alanine transaminase: 121512197, 121512201, 121519919, gpt (121520039), si:ch211-217a12.1 (121527604).
(7) L-Alanine <=> Pyruvate. Reaction R00258 (121512197, 121512201, 121519919, gpt, si:ch211-217a12.1), as in step 6 of module M00171.
(8) Pyruvate => Phosphoenolpyruvate. Reaction R00206. No gene is listed for this step.

Further reactions:
Crotonoyl-CoA <=> (S)-3-Hydroxybutanoyl-CoA. (S)-3-Hydroxybutanoyl-CoA <=> Crotonoyl-CoA + H2O (R03026, EC 4.2.1.17). Catalysed by enoyl-CoA hydratase: echs1.
Acetoacetyl-CoA <=> Acetyl-CoA. 2 Acetyl-CoA <=> CoA + Acetoacetyl-CoA (R00238, EC 2.3.1.9). Catalysed by acetyl-CoA C-acetyltransferase: acat1 (121518304), acat2 (121521030).
(2S)-Ethylmalonyl-CoA <=> (2R)-Ethylmalonyl-CoA (R09979, EC 5.1.99.1). Catalysed by methylmalonyl-CoA/ethylmalonyl-CoA epimerase: mcee.
Pyruvate => Oxaloacetate. ATP + Pyruvate + HCO3- <=> ADP + Orthophosphate + Oxaloacetate (R00344, EC 6.4.1.1). Catalysed by pyruvate carboxylase: 121504157.
D-Glycerate => 2-Phospho-D-glycerate. D-Glycerate + ATP <=> 2-Phospho-D-glycerate + ADP (R08572, EC 2.7.1.165). Catalysed by glycerate 2-kinase: glyctk (121529577).
Acetate => Acetyl-CoA. ATP + Acetate + CoA <=> AMP + Diphosphate + Acetyl-CoA (R00235, EC 6.2.1.1). Catalysed by acetyl-CoA synthetase: 121511249, 121517791, acss2l (121520376), 121521098.
Glycerone => Glycerone phosphate. ATP + Glycerone <=> ADP + Glycerone phosphate (R01011, EC 2.7.1.29). Catalysed by triose/dihydroxyacetone kinase / FAD-AMP lyase (cyclizing): tkfc (121504646).
(S)-Malate <=> Pyruvate + CO2. (S)-Malate + NADP+ <=> Pyruvate + CO2 + NADPH + H+ (R00216, EC 1.1.1.40). Catalysed by malate dehydrogenase (oxaloacetate-decarboxylating)(NADP+): me1 (121513452), me3 (121522884).
D-Ribose 5-phosphate <=> 5-Phospho-alpha-D-ribose 1-diphosphate. ATP + D-Ribose 5-phosphate <=> AMP + 5-Phospho-alpha-D-ribose 1-diphosphate (R01049, EC 2.7.6.1). Catalysed by ribose-phosphate pyrophosphokinase: 121506305, 121516537.
2-Oxoglutarate <=> L-Glutamate. L-Glutamate + NADP+ + H2O <=> 2-Oxoglutarate + Ammonia + NADPH + H+ (R00248, EC 1.4.1.3). Catalysed by glutamate dehydrogenase (NAD(P)+): 121510820, glud1b (121528171).
Pyruvate => Acetyl-CoA. Pyruvate + CoA + NAD+ <=> Acetyl-CoA + CO2 + NADH + H+ (R00209, EC 1.2.1.104). Catalysed by pyruvate dehydrogenase E1 component subunit alpha: pdha1a (121518884), pdha1b (121527142); pyruvate dehydrogenase E1 component subunit beta: pdhb (121507280); dihydrolipoyl dehydrogenase: dldh; pyruvate dehydrogenase E2 component (dihydrolipoyllysine-residue acetyltransferase): dlat (121519151).
Butanoyl-CoA => Crotonoyl-CoA. Butanoyl-CoA + FAD <=> FADH2 + Crotonoyl-CoA (R01175, EC 1.3.3.6, 1.3.8.1). Catalysed by acyl-CoA oxidase: acox3, acox1; butyryl-CoA dehydrogenase: acads.
2-Oxoglutarate => Succinyl-CoA. 2-Oxoglutarate + CoA + NAD+ <=> Succinyl-CoA + CO2 + NADH + H+ (R08549, EC 1.2.1.105). Catalysed by 2-oxoglutarate dehydrogenase E1 component: ogdha, ogdhl, ogdhb; dihydrolipoyl dehydrogenase: dldh; 2-oxoglutarate dehydrogenase E2 component (dihydrolipoamide succinyltransferase): 121521859, dlst.
alpha-D-Glucose 6-phosphate <=> beta-D-Fructose 6-phosphate (R02740, EC 5.3.1.9). Catalysed by glucose-6-phosphate isomerase: gpib, 121515149.
L-Serine => Ammonia + Pyruvate. L-Serine <=> Pyruvate + Ammonia (R00220, EC 4.3.1.17, 4.3.1.19). Catalysed by threonine dehydratase: 121510629; L-serine/L-threonine ammonia-lyase: 121509421, sdsl (121525927).
Ammonia => Carbamoyl phosphate. 2 ATP + Ammonia + CO2 + H2O <=> 2 ADP + Orthophosphate + Carbamoyl phosphate (R00149, EC 6.3.4.16). Catalysed by carbamoyl-phosphate synthase (ammonia): cps1 (121523069).
D-Gluconic acid => 6-Phospho-D-gluconate. ATP + D-Gluconic acid <=> ADP + 6-Phospho-D-gluconate (R01737, EC 2.7.1.12). Catalysed by gluconokinase: 121510059.
Formaldehyde => Formate. S-Formylglutathione + H2O <=> Formate + Glutathione (R00527, EC 3.1.2.12). Catalysed by S-formylglutathione hydrolase: esd (121522306).
Formaldehyde => Formate. S-(Hydroxymethyl)glutathione + NAD+ <=> S-Formylglutathione + NADH + H+ (R06983, EC 1.1.1.284). Catalysed by S-(hydroxymethyl)glutathione dehydrogenase / alcohol dehydrogenase: 121516459, 121516845, 121525763, 121526253, 121526472, 121526678.
D-Glucono-1,5-lactone => D-Gluconic acid. D-Glucono-1,5-lactone + H2O <=> D-Gluconic acid (R01519, EC 3.1.1.17). Catalysed by gluconolactonase: rgn (121506380).

Modules complete in this genome:
Serine biosynthesis, glycerate-3P => serine (M00020)
Citrate cycle, first carbon oxidation, oxaloacetate => 2-oxoglutarate (M00010)
Citrate cycle, second carbon oxidation, 2-oxoglutarate => oxaloacetate (M00011)
Glycolysis, core module involving three-carbon compounds (M00002)
Pentose phosphate pathway (Pentose phosphate cycle) (M00004)
PRPP biosynthesis, ribose-5P => PRPP (M00005)
Pentose phosphate pathway, oxidative phase, glucose-6P => ribulose-5P (M00006)
Glycolysis (Embden-Meyerhof pathway), glucose => pyruvate (M00001)
Pentose phosphate pathway, non-oxidative phase, fructose-6P => ribose-5P (M00007)
Citrate cycle (TCA cycle, Krebs cycle) (M00009)
Propanoyl-CoA metabolism, propanoyl-CoA => succinyl-CoA (M00741)
Glycine cleavage system (M00621)
Pyruvate oxidation, pyruvate => acetyl-CoA (M00307)
